Organism: Mus musculus
Category: Metabolite Pathway / Metabolic

Summary
A triglyceride (TG, triacylglycerol, TAG, or triacylglyceride) is an ester derived from glycerol and three fatty acids. Triglycerides are the main constituents of body fat in humans and other animals, as well as vegetable fat. They are also present in the blood to enable the bidirectional transference of adipose fat and blood glucose from the liver, and are a major component of human skin oils. (Wikipedia) De novo biosynthesis of triglycerides is also known as the phosphatidic acid pathway, and it is mainly associated with the liver and adipose tissue. All membrane-localized enzymes are coloured dark green in the image. First, dihydroxyacetone phosphate (or glycerone phosphate) from glycolysis is used by the cytosolic enzyme glycerol-3-phosphate dehydrogenase [NAD(+)] to synthesize sn-glycerol 3-phosphate. Second, the mitochondrial outer membrane enzyme glycerol-3-phosphate acyltransferase esterifies an acyl-group to the sn-1 position of sn-glycerol 3-phosphate to form 1-acyl-sn-glycerol 3-phosphate (lysophosphatidic acid or LPA). The next three steps are localized to the endoplasmic reticulum membrane. The enzyme 1-acyl-sn-glycerol-3-phosphate acyltransferase converts LPA into phosphatidic acid (1,2-diacyl-sn-glycerol 3-phosphate) by esterifying an acyl-group to the sn-2 position of the glycerol backbone. Next, magnesium-dependent phosphatidate phosphatase catalyzes the conversion of phosphatidic acid into diacylglycerol. Last, the enzyme diacylglycerol O-acyltransferase synthesizes triacylglycerol from diacylglycerol and a fatty acyl-CoA.

Proteins
Glycerol-3-phosphate dehydrogenase [NAD(+)], cytoplasmic (Gpd1, P13707)

Metabolites
Coenzyme A; Decanoyl-CoA; DG(i-24:0/10:0/0:0); Dihydroxyacetone phosphate; Glycerol 3-phosphate; Hydrogen Ion; Isotetracosanoyl-CoA; LysoPA(i-24:0/0:0); NAD; NADH; PA(i-24:0/10:0); Pentadecanoyl-CoA; Phosphate; TG(i-24:0/10:0/15:0); Water

Reactions among these elements
1. Dihydroxyacetone phosphate + NADH => Glycerol 3-phosphate + NAD; enzyme: Glycerol-3-phosphate dehydrogenase [NAD(+)], cytoplasmic (Gpd1)
2. Isotetracosanoyl-CoA + Glycerol 3-phosphate => Coenzyme A + LysoPA(i-24:0/0:0); enzyme: Glycerol-3-phosphate acyltransferase (Gpam)
3. LysoPA(i-24:0/0:0) + Decanoyl-CoA => Coenzyme A + PA(i-24:0/10:0); enzyme: 1-Acyl-sn-glycerol-3-phosphate acyltransferase
4. PA(i-24:0/10:0) + Water => DG(i-24:0/10:0/0:0) + Phosphate; enzyme: Phosphatidate phosphatase
5. DG(i-24:0/10:0/0:0) + Pentadecanoyl-CoA => TG(i-24:0/10:0/15:0) + Coenzyme A; enzyme: Diacylglycerol O-acyltransferase

References
PMID 3027100, PMID 3755721, PMID 3015943, PMID 1721057, PMID 16682971, PMID 16141072, PMID 9299423, PMID 14656967, PMID 15367102, PMID 11792863, PMID 11138012, PMID 9789033

Pathway: De Novo Triacylglycerol Biosynthesis TG(i-24:0/10:0/15:0) (SMP0149432)